A KEGG organism pathway
Organism: Wolbachia endosymbiont of Drosophila santomea (Prokaryotes > Bacteria > Alphaproteobacteria > Wolbachia)
Derived from the reference map by orthology, which does not show that the pathway is active here.
Only part of this genome's gene assignments is listed here.

## Interactions and regulation (reference wiring, genes placed by orthology)
* Key: -> activation, -| inhibition, => induced expression, =| repressed expression, --- binding, -+- dissociation, ..> indirect effect, -/- lost interaction, ... state change.
* wSan_12070 [pleC] -> wSan_01990 [pleD] (phosphorylation)
* wSan_01990 [pleD] is linked to 3',5'-Cyclic diGMP (relation type not given)

## Genes
* petA (wSan_08530): Ubiquinol-cytochrome c reductase iron-sulfur subunit [K00411; EC 7.1.1.8]
* petB (wSan_07640): ubiquinol-cytochrome c reductase cytochrome b subunit [K00412]
* petC (wSan_07630): ubiquinol-cytochrome c reductase cytochrome c1 subunit [K00413]
* cydA (wSan_04830): Cytochrome d ubiquinol oxidase, subunit I [K00425; EC 7.1.1.7]
* cydB (wSan_04840): Cytochrome d ubiquinol oxidase, subunit II [K00426; EC 7.1.1.7]
* glnA (wSan_12400): Glutamine synthetase [K01915; EC 6.3.1.2]
* ctaA (wSan_03320): Heme A synthase [K02259; EC 1.17.99.9]
* dnaA (wSan_00010): chromosomal replication initiator protein [K02313]
* wSan_01990: Response regulator PleD [K02488; EC 2.7.7.65]
* htrA (wSan_05640): Protease DO [K04771; EC 3.4.21.107]
* wSan_12070: Sensor histidine kinase [K07716; EC 2.7.13.3]
* wSan_05390: Cytochrome c family protein [K08738]

Name of this pathway: Two-component system - Wolbachia endosymbiont of Drosophila santomea
KEGG pathway wer02020
Class: Environmental Information Processing > Signal transduction
